# Vitamin B6 metabolism - Klebsiella sp. PCX
KEGG pathway klx00750
Organism: Klebsiella sp. PCX (Prokaryotes > Bacteria > Enterobacteria > Klebsiella)
Derived from the reference map by orthology, which does not show that the pathway is active here.
Only part of this genome's gene assignments is listed here.
Class: Metabolism > Metabolism of cofactors and vitamins

[Pyridoxal phosphate biosynthesis, erythrose-4P => pyridoxal-P (module M00124, complete in this genome)]
1) D-Erythrose 4-phosphate <=> 4-Phospho-D-erythronate. D-Erythrose 4-phosphate + NAD+ + H2O <=> 4-Phospho-D-erythronate + NADH + H+ (R01825, EC 1.2.1.72). Catalysed by D-erythrose 4-phosphate dehydrogenase: epd (GQR96_20830).
2) 4-Phospho-D-erythronate <=> 2-Oxo-3-hydroxy-4-phosphobutanoate. 4-Phospho-D-erythronate + NAD+ <=> 2-Oxo-3-hydroxy-4-phosphobutanoate + NADH + H+ (R04210, EC 1.1.1.290). Catalysed by erythronate-4-phosphate dehydrogenase: pdxB (GQR96_17540).
3) 2-Oxo-3-hydroxy-4-phosphobutanoate <=> O-Phospho-4-hydroxy-L-threonine. O-Phospho-4-hydroxy-L-threonine + 2-Oxoglutarate <=> 2-Oxo-3-hydroxy-4-phosphobutanoate + L-Glutamate (R05085, EC 2.6.1.52). Catalysed by phosphoserine aminotransferase: serC (GQR96_08365).
4) O-Phospho-4-hydroxy-L-threonine => 2-Amino-3-oxo-4-phosphonooxybutyrate. O-Phospho-4-hydroxy-L-threonine + NAD+ <=> 2-Amino-3-oxo-4-phosphonooxybutyrate + NADH + H+ (R05681, EC 1.1.1.262). Catalysed by 4-hydroxythreonine-4-phosphate dehydrogenase: pdxA (GQR96_03710).
5) 2-Amino-3-oxo-4-phosphonooxybutyrate => 3-Amino-2-oxopropyl phosphate. 2-Amino-3-oxo-4-phosphonooxybutyrate <=> 3-Amino-2-oxopropyl phosphate + CO2 (R07406, EC 1.1.1.262). Catalysed by 4-hydroxythreonine-4-phosphate dehydrogenase: pdxA.
6) 3-Amino-2-oxopropyl phosphate => Pyridoxine phosphate. 3-Amino-2-oxopropyl phosphate + 1-Deoxy-D-xylulose 5-phosphate <=> Pyridoxine phosphate + Orthophosphate + 2 H2O (R05838, EC 2.6.99.2). Catalysed by pyridoxine 5-phosphate synthase: pdxJ (GQR96_18360).
7) Pyridoxine phosphate => Pyridoxal phosphate. Pyridoxine phosphate + Oxygen <=> Hydrogen peroxide + Pyridoxal phosphate (R00278, EC 1.4.3.5). Catalysed by pyridoxamine 5'-phosphate oxidase: pdxH (GQR96_13395).

[Further reactions]
  O-Phospho-4-hydroxy-L-threonine => 4-Hydroxy-L-threonine. O-Phospho-4-hydroxy-L-threonine + H2O <=> 4-Hydroxy-L-threonine + Orthophosphate (R05086, EC 4.2.3.1). Catalysed by threonine synthase: thrC (GQR96_03490).
  Pyridoxal => Pyridoxal phosphate. ATP + Pyridoxal <=> ADP + Pyridoxal phosphate (R00174, EC 2.7.1.35). Catalysed by pyridoxine kinase: pdxY (GQR96_13380), pdxK (GQR96_17835).
  Pyridoxine <=> Pyridoxal. Pyridoxine + Oxygen <=> Pyridoxal + Hydrogen peroxide (R01711, EC 1.4.3.5). Catalysed by pyridoxamine 5'-phosphate oxidase: pdxH.
  Pyridoxine => Pyridoxine phosphate. ATP + Pyridoxine <=> ADP + Pyridoxine phosphate (R01909, EC 2.7.1.35). Catalysed by pyridoxine kinase: pdxY, pdxK.
  Pyridoxamine phosphate => Pyridoxal phosphate. Pyridoxamine phosphate + H2O + Oxygen <=> Pyridoxal phosphate + Ammonia + Hydrogen peroxide (R00277, EC 1.4.3.5). Catalysed by pyridoxamine 5'-phosphate oxidase: pdxH.
  Pyridoxamine <=> Pyridoxal. Pyridoxamine + H2O + Oxygen <=> Pyridoxal + Ammonia + Hydrogen peroxide (R01710, EC 1.4.3.5). Catalysed by pyridoxamine 5'-phosphate oxidase: pdxH.
  Pyridoxamine => Pyridoxamine phosphate. ATP + Pyridoxamine <=> ADP + Pyridoxamine phosphate (R02493, EC 2.7.1.35). Catalysed by pyridoxine kinase: pdxY, pdxK.

[Modules complete in this genome]
  Pyridoxal phosphate biosynthesis, erythrose-4P => pyridoxal-P (M00124)
